One subsystem of 1408268.58 (emmamglass/Bacterial_Pathogens_GENRE_Database), a genome-scale metabolic model of Corynebacterium ulcerans FRC58: 9 reactions and 12 genes.
The model file names no subsystems; reactions are grouped by the subsystem or pathway that their identifiers have in BiGG, VMH, KEGG or MetaCyc, so a group may be only a fragment of its pathway.
Identifiers like cuq:Cul210931_0859 are KEGG genes, often of other species, which seem to stand in for this genome's matching genes.

reaction | equation | compartment | EC | gene rule | PMID
ATP:D-galactose 1-phosphotransferase | Galactose + ATP <=> D-Galactose 1-phosphate + ADP + H+ | cytosol | 2.7.1.6 | cuq:Cul210931_0859 or cuc:CULC809_01571 | -
UDPglucose:alpha-D-galactose-1-phosphate uridylyltransferase | UDP-glucose + D-Galactose 1-phosphate <=> UDP-galactose + Glucose-1-phosphate | cytosol | 2.7.7.12 | cue:CULC0102_0967 or slp:Slip_0518 | -
UDP-D-galactopyranose furanomutase | UDP-galactose <=> UDP-D-galacto-1,4-furanose | cytosol | 5.4.99.9 | cul:CULC22_02202 | -
4-epimerase | UDP-glucose <=> UDP-galactose | cytosol | 5.1.3.2 | cuq:Cul210931_1285 | -
Galactan Galactohydrolase | H2O => beta D-Galactose | cytosol | 3.2.1.145, 3.2.1.23 | arh:AHiyo8_44430 or bsca:BBSC_0689 | -
Sucrose Alpha-Glucohydrolase | Sucrose + H2O <=> D-Fructose + ALPHA-D-GLUCOSE | cytosol | 3.2.1.10, 3.2.1.20, 3.2.1.26 | cue:CULC0102_0063 or dco:SAMEA4475696_1400 or cuc:CULC809_00832 | -
Stachyose Fructohydrolase | Stachyose + H2O <=> Manninotriose + D-Fructose | cytosol | 3.2.1.26 | cuc:CULC809_00832 | -
Raffinose Fructohydrolase | Melitose + H2O <=> Melibiose + D-Fructose | cytosol | 3.2.1.26 | cuc:CULC809_00832 | -
ATP:D-tagatose-6-phosphate 1-phosphotransferase | D-Tagatose 6-phosphate + ATP <=> D-Tagatose 1,6-biphosphate + ADP + H+ | cytosol | 2.7.1.11, 2.7.1.144, 2.7.1.56 | cuc:CULC809_00926 | -

Genes: cuq:Cul210931_0859, cuc:CULC809_01571, cue:CULC0102_0967, slp:Slip_0518, arh:AHiyo8_44430, bsca:BBSC_0689, cue:CULC0102_0063, dco:SAMEA4475696_1400, cuc:CULC809_00832, cuc:CULC809_00926, cul:CULC22_02202, cuq:Cul210931_1285

Subsystem: Galactose metabolism